Model Exported from COBRA Toolbox (hongzhonglu/yeast_GEM_multi_omics_analysis): Riboflavin metabolism
Organism: Saccharomyces cerevisiae S288C
12 reactions and 13 genes.

1. 3,4-dihydroxy-2-butanone-4-phosphate synthase
   D-ribulose 5-phosphate -> 2-hydroxy-3-oxobutyl phosphate + formate + H+  (cytoplasm)
   Genes: RIB3 [YDR487C]

2. riboflavin synthase
   2-hydroxy-3-oxobutyl phosphate + 5-amino-6-(D-ribitylamino)uracil -> 6,7-dimethyl-8-(1-D-ribityl)lumazine + H+ + 2 H2O + phosphate  (cytoplasm)
   Genes: RIB4 [YOL143C]
   Note: model.S(601,738) curated (PR #222)

3. riboflavin synthase
   2 6,7-dimethyl-8-(1-D-ribityl)lumazine + H+ -> 5-amino-6-(D-ribitylamino)uracil + riboflavin  (cytoplasm)
   Genes: RIB5 [YBR256C]
   Note: model.S(601,739) curated (PR #222)

4. riboflavin-5-phosphate phosphohydrolase
   FMN + H2O <-> phosphate + riboflavin  (cytoplasm)
   Genes: DIA3 [YDL024C]
   Note: added after new annotation (PR #142)

5. acid phosphatase (secreted)
   FMN + H2O -> phosphate + riboflavin  (cytoplasm)
   Genes: PHO5 [YBR093C] or PHO11 [YAR071W] or PHO3 [YBR092C] or PHO12 [YHR215W]

6. FMN adenylyltransferase
   ATP + FMN + H+ -> diphosphate + FAD  (cytoplasm)
   Genes: FAD1 [YDL045C]

7. GTP cyclohydrolase II
   GTP + 3 H2O -> 2,5-diamino-4-hydroxy-6-(5-phosphoribosylamino)pyrimidine + diphosphate + formate + 2 H+  (cytoplasm)
   Genes: RIB1 [YBL033C]

8. 2,5-diamino-6-ribosylamino-4(3H)-pyrimidinone 5'-phosphate reductase (NADPH)
   2,5-diamino-4-hydroxy-6-(5-phosphoribosylamino)pyrimidine + H+ + NADPH -> 2,5-diamino-6-(5-phosphono)ribitylamino-4(3H)-pyrimidinone + NADP(+)  (cytoplasm)
   Genes: RIB7 [YBR153W]

9. 2,5-diamino-6-ribitylamino-4(3H)-pyrimidinone 5'-phosphate deaminase
   2,5-diamino-6-(5-phosphono)ribitylamino-4(3H)-pyrimidinone + H+ + H2O -> 5-amino-6-(5-phosphoribitylamino)uracil + ammonium  (cytoplasm)
   Genes: RIB2 [YOL066C]
   Note: KEGG ID curated (PR #220)

10. pyrimidine phosphatase
   5-amino-6-(5-phosphoribitylamino)uracil + H2O -> 5-amino-6-(D-ribitylamino)uracil + phosphate  (cytoplasm)

11. FMN adenylyltransferase
   ATP + FMN + H+ -> diphosphate + FAD  (cytoplasm)
   Genes: FAD1 [YDL045C]

12. flavin prenyltransferase
   dimethylallyl phosphate + FMNH2 <-> phosphate + prenylated FMNH2  (cytoplasm)
   Genes: PAD1 [YDR538W]
   Note: New rxns from databases curation (PR #304)

Genes: RIB2, RIB7, RIB3, PHO5, PHO11, PHO3, PHO12, FAD1, RIB1, RIB4, RIB5, DIA3, PAD1